One subsystem of AGORA 1.03 Clostridium difficile R20291, a genome-scale metabolic model of Clostridium difficile R20291: 178 reactions and 188 genes (part 2 of 2).

82. Glycine Reversible Transport via Proton Symport
   Glycine [extracellular space] + H+ [extracellular space] ⇌ Glycine [cytosol] + H+ [cytosol]

83. H2O Transport via Diffusion
   H2O [extracellular space] ⇌ H2O [cytosol]

84. h2s transport (diffusion)
   Hydrogen sulfide [extracellular space] ⇌ Hydrogen sulfide [cytosol]

85. hydrogen transport
   Hydrogen [cytosol] ⇌ Hydrogen [extracellular space]

86. Fatty Acid Transport via Diffusion
   Hexadecanoate (n-C16:0) [extracellular space] ⇌ Hexadecanoate (n-C16:0) [cytosol]

87. hexanesulfonate transport via ABC system
   ATP [cytosol] + H2O [cytosol] + hexanesulfonate [extracellular space] → ADP [cytosol] + H+ [cytosol] + hexanesulfonate [cytosol] + phosphate [cytosol]
   Genes: (645463.20.peg.1420 or 645463.20.peg.2435 or 645463.20.peg.3027) and (645463.20.peg.1418 or 645463.20.peg.3029) and (645463.20.peg.3028 or 645463.20.peg.1419 or 645463.20.peg.925)

88. Mercury (Hg+2) ABC transporter
   ATP [cytosol] + H2O [cytosol] + Hg2+ [cytosol] → ADP [cytosol] + H+ [cytosol] + Hg2+ [extracellular space] + phosphate [cytosol]
   Genes: 645463.20.peg.1655 or 645463.20.peg.563

89. L-histidine reversible transport via proton symport
   H+ [extracellular space] + L-histidine [extracellular space] ⇌ H+ [cytosol] + L-histidine [cytosol]

90. hydroxyphenylacetate transport in via proton symporter
   4-hydroxyphenylacetate [extracellular space] + H+ [extracellular space] ⇌ 4-hydroxyphenylacetate [cytosol] + H+ [cytosol]

91. Hypoxanthine Transport
   Hypoxanthine [extracellular space] ⇌ Hypoxanthine [cytosol]
   Genes: 645463.20.peg.2180 or 645463.20.peg.2787

92. L-isoleucine reversible transport via proton symport
   H+ [extracellular space] + L-isoleucine [extracellular space] ⇌ H+ [cytosol] + L-isoleucine [cytosol]
   Genes: 645463.20.peg.1184 or 645463.20.peg.826 or 645463.20.peg.1185 or 645463.20.peg.2785

93. Indole-3-acetate transport in via proton symport reversible
   H+ [extracellular space] + indole-3-acetate [extracellular space] ⇌ H+ [cytosol] + indole-3-acetate [cytosol]

94. Indole-3-propionate transport via proton symport reversible
   H+ [extracellular space] + Indole-3-propionate [extracellular space] ⇌ H+ [cytosol] + Indole-3-propionate [cytosol]

95. isethionate transport via ABC system
   ATP [cytosol] + H2O [cytosol] + Isethionic acid [extracellular space] → ADP [cytosol] + H+ [cytosol] + Isethionic acid [cytosol] + phosphate [cytosol]
   Genes: (645463.20.peg.1420 or 645463.20.peg.2435 or 645463.20.peg.3027) and (645463.20.peg.1418 or 645463.20.peg.3029) and (645463.20.peg.3028 or 645463.20.peg.1419 or 645463.20.peg.925)

96. Isobutyrate transport via proton symport
   H+ [extracellular space] + Isobutyrate, 2-Methylpropanoate [extracellular space] ⇌ H+ [cytosol] + Isobutyrate, 2-Methylpropanoate [cytosol]

97. Isocaproate transport via proton symport
   H+ [extracellular space] + Isocaproate [extracellular space] ⇌ H+ [cytosol] + Isocaproate [cytosol]

98. Isovalerate transport via proton symport
   H+ [extracellular space] + Isovalerate, 3-Methylbutanoate [extracellular space] ⇌ H+ [cytosol] + Isovalerate, 3-Methylbutanoate [cytosol]

99. Lactose transport via proton symport
   H+ [extracellular space] + Lactose [extracellular space] ⇌ H+ [cytosol] + Lactose [cytosol]
   Genes: 645463.20.peg.2282

100. L-cysteate transport via ABC system
   L-cysteate(1-) [extracellular space] + ATP [cytosol] + H2O [cytosol] → L-cysteate(1-) [cytosol] + ADP [cytosol] + H+ [cytosol] + phosphate [cytosol]
   Genes: (645463.20.peg.1420 or 645463.20.peg.2435 or 645463.20.peg.3027) and (645463.20.peg.1418 or 645463.20.peg.3029) and (645463.20.peg.3028 or 645463.20.peg.1419 or 645463.20.peg.925)

101. L-leucine reversible transport via proton symport
   H+ [extracellular space] + L-leucine [extracellular space] ⇌ H+ [cytosol] + L-leucine [cytosol]
   Genes: 645463.20.peg.1184 or 645463.20.peg.826 or 645463.20.peg.1185 or 645463.20.peg.2785

102. L-lysine reversible transport via proton symport
   H+ [extracellular space] + L-lysinium(1+) [extracellular space] ⇌ H+ [cytosol] + L-lysinium(1+) [cytosol]

103. L-Lactate Reversible Transport via Proton Symport
   H+ [extracellular space] + (S)-lactate [extracellular space] ⇌ H+ [cytosol] + (S)-lactate [cytosol]

104. maltose transport via ABC system, EC 3.6.3.19
   ATP [cytosol] + H2O [cytosol] + Maltose [extracellular space] → ADP [cytosol] + H+ [cytosol] + Maltose [cytosol] + phosphate [cytosol]
   Genes: 645463.20.peg.2537

105. maltose transport via PEP:Pyr PTS
   Maltose [extracellular space] + Phosphoenolpyruvate [cytosol] → Maltose 6-phosphate [cytosol] + pyruvate [cytosol]
   Genes: 645463.20.peg.2838 and (645463.20.peg.3099 or 645463.20.peg.2594 or 645463.20.peg.3069 or 645463.20.peg.1261) and (645463.20.peg.3099 or 645463.20.peg.2594 or 645463.20.peg.3069 or 645463.20.peg.1261)

106. D-mannose transport via PEP:Pyr PTS
   D-Mannose [extracellular space] + Phosphoenolpyruvate [cytosol] → D-Mannose 6-phosphate [cytosol] + pyruvate [cytosol]
   Genes: (645463.20.peg.473 or 645463.20.peg.313 or 645463.20.peg.1010 or 645463.20.peg.3378) or ((645463.20.peg.1008 or 645463.20.peg.311 or 645463.20.peg.471 or 645463.20.peg.309 or 645463.20.peg.3381) and 645463.20.peg.2838 and (645463.20.peg.3379 or 645463.20.peg.312 or 645463.20.peg.1009 or 645463.20.peg.472) and (645463.20.peg.3380 or 645463.20.peg.1006 or 645463.20.peg.470 or 645463.20.peg.308))

107. L-methionyl-L-alanine transport via ABC system
   ATP [cytosol] + H2O [cytosol] + L-methionyl-L-alanine [extracellular space] → ADP [cytosol] + H+ [cytosol] + L-methionyl-L-alanine [cytosol] + phosphate [cytosol]
   Genes: (645463.20.peg.852 or 645463.20.peg.2753) or (645463.20.peg.851 or 645463.20.peg.2754) or (645463.20.peg.2752 or 645463.20.peg.853) or (645463.20.peg.2756 or 645463.20.peg.850)

108. D-methionine transport via ABC system
   ATP [cytosol] + H2O [cytosol] + D-Methionine [extracellular space] → ADP [cytosol] + H+ [cytosol] + D-Methionine [cytosol] + phosphate [cytosol]
   Genes: (645463.20.peg.1671 or 645463.20.peg.1429) and 645463.20.peg.1428

109. L-methionine S-oxide transport via ABC system
   ATP [cytosol] + H2O [cytosol] + L-Methionine Sulfoxide [extracellular space] → ADP [cytosol] + H+ [cytosol] + L-Methionine Sulfoxide [cytosol] + phosphate [cytosol]
   Genes: (645463.20.peg.1671 or 645463.20.peg.1429) and 645463.20.peg.1428

110. L-methionine-S-oxide reductase, reversible
   L-Methionine Sulfoxide + Reduced thioredoxin ⇌ H2O + L-methionine + Oxidized thioredoxin  (cytosol)
   Genes: 645463.20.peg.2245

111. L-methionine reversible transport via proton symport
   H+ [extracellular space] + L-methionine [extracellular space] ⇌ H+ [cytosol] + L-methionine [cytosol]

112. L-methionine R-oxide transport via ABC system
   ATP [cytosol] + H2O [cytosol] + L-methionine-R-sulfoxide [extracellular space] → ADP [cytosol] + H+ [cytosol] + L-methionine-R-sulfoxide [cytosol] + phosphate [cytosol]
   Genes: (645463.20.peg.1671 or 645463.20.peg.1429) and 645463.20.peg.1428

113. L-methionine transport via ABC system
   ATP [cytosol] + H2O [cytosol] + L-methionine [extracellular space] → ADP [cytosol] + H+ [cytosol] + L-methionine [cytosol] + phosphate [cytosol]
   Genes: (645463.20.peg.1671 or 645463.20.peg.1429) and 645463.20.peg.1428

114. Menaquinone secretion (menaquinone 7)
   Menaquinone 7 [extracellular space] → Menaquinone 7 [cytosol]

115. mannitol transport via PEP:Pyr PTS
   D-Mannitol [extracellular space] + Phosphoenolpyruvate [cytosol] → D-Mannitol 1-phosphate [cytosol] + pyruvate [cytosol]
   Genes: (645463.20.peg.2398 or 645463.20.peg.3759) and 645463.20.peg.2838 and 645463.20.peg.2400 and (645463.20.peg.2399 or 645463.20.peg.2400)

116. manganese transport in via proton symport
   H+ [extracellular space] + Mn2+ [extracellular space] → H+ [cytosol] + Mn2+ [cytosol]

117. molybdate transport via ABC system, EC 3.6.3.29
   ATP [cytosol] + H2O [cytosol] + Molybdate [extracellular space] → ADP [cytosol] + H+ [cytosol] + Molybdate [cytosol] + phosphate [cytosol]
   Genes: 645463.20.peg.864

118. MOPS transport via ABC system
   ATP [cytosol] + H2O [cytosol] + 3-(n-Morpholino)Propanesulfonic Acid [extracellular space] → ADP [cytosol] + H+ [cytosol] + 3-(n-Morpholino)Propanesulfonic Acid [cytosol] + phosphate [cytosol]
   Genes: (645463.20.peg.1420 or 645463.20.peg.2435 or 645463.20.peg.3027) and (645463.20.peg.1418 or 645463.20.peg.3029) and (645463.20.peg.3028 or 645463.20.peg.1419 or 645463.20.peg.925)

119. methanesulfonate transport via ABC system (periplasm)
   ATP [cytosol] + H2O [cytosol] + methanesulfonate [extracellular space] → ADP [cytosol] + H+ [cytosol] + methanesulfonate [cytosol] + phosphate [cytosol]
   Genes: (645463.20.peg.1420 or 645463.20.peg.2435 or 645463.20.peg.3027) and (645463.20.peg.1418 or 645463.20.peg.3029) and (645463.20.peg.3028 or 645463.20.peg.1419 or 645463.20.peg.925)

120. Nicotinic acid transport by proton symport reversible
   H+ [cytosol] + Nicotinate [cytosol] ⇌ H+ [extracellular space] + Nicotinate [extracellular space]

121. Sodium Proton Antiporter (H:Na Is 1:1)
   H+ [extracellular space] + Sodium [cytosol] ⇌ H+ [cytosol] + Sodium [extracellular space]
   Genes: (645463.20.peg.425 and (645463.20.peg.1673 or 645463.20.peg.2751)) or (645463.20.peg.1673 or 645463.20.peg.2751)

122. Transport of Ammonium ion
   Ammonium [extracellular space] ⇌ Ammonium [cytosol]

123. nitrate transport in via nitrite antiport
   Nitrite [cytosol] + Nitrate [extracellular space] → Nitrite [extracellular space] + Nitrate [cytosol]

124. O2 Transport (Diffusion)
   O2 [extracellular space] ⇌ O2 [cytosol]

125. Fatty Acid Transport via Diffusion
   octadecanoate (n-C18:0) [extracellular space] ⇌ octadecanoate (n-C18:0) [cytosol]

126. Oxalate secretion by diffusion
   oxalate(2-) [cytosol] → oxalate(2-) [extracellular space]

127. phenylacetate transport in via proton symporter
   H+ [extracellular space] + phenylacetate [extracellular space] ⇌ H+ [cytosol] + phenylacetate [cytosol]

128. Lead (Pb+2) ABC transporter
   ATP [cytosol] + H2O [cytosol] + Lead [cytosol] → ADP [cytosol] + H+ [cytosol] + Lead [extracellular space] + phosphate [cytosol]
   Genes: 645463.20.peg.1655 or 645463.20.peg.563

129. p-cresol transport via proton symport
   H+ [extracellular space] + p-Cresol [extracellular space] ⇌ H+ [cytosol] + p-Cresol [cytosol]

130. L-phenylalanine reversible transport via proton symport
   H+ [extracellular space] + L-phenylalanine [extracellular space] ⇌ H+ [cytosol] + L-phenylalanine [cytosol]

131. Phenylpyruvate transport in via proton symport reversible
   H+ [extracellular space] + keto-phenylpyruvate [extracellular space] ⇌ H+ [cytosol] + keto-phenylpyruvate [cytosol]

132. phosphate transport via ABC system, EC 3.6.3.27
   ATP [cytosol] + H2O [cytosol] + phosphate [extracellular space] → ADP [cytosol] + H+ [cytosol] + 2 phosphate [cytosol]
   Genes: 645463.20.peg.3360 and 645463.20.peg.3362 and 645463.20.peg.3361 and 645463.20.peg.3370

133. PIt7ir
   3 Sodium [extracellular space] + phosphate [extracellular space] → 3 Sodium [cytosol] + phosphate [cytosol]
   Genes: 645463.20.peg.1754 or 645463.20.peg.3388

134. Pantothenate transport via ECF transporter
   ATP [cytosol] + H2O [cytosol] + (R)-Pantothenate [extracellular space] → ADP [cytosol] + H+ [cytosol] + phosphate [cytosol] + (R)-Pantothenate [cytosol]

135. propionate transporter, irreversible
   propionate [cytosol] → propionate [extracellular space]

136. Propionate transport via proton symport reversible
   H+ [cytosol] + propionate [cytosol] ⇌ H+ [extracellular space] + propionate [extracellular space]

137. 3-phenylpropionate transport via proton symport, reversible
   H+ [extracellular space] + Phenylpropanoate [extracellular space] ⇌ H+ [cytosol] + Phenylpropanoate [cytosol]

138. L-proline transport via ABC system
   ATP [cytosol] + H2O [cytosol] + L-proline [extracellular space] → ADP [cytosol] + H+ [cytosol] + phosphate [cytosol] + L-proline [cytosol]
   Genes: 645463.20.peg.3309 or 645463.20.peg.901

139. L-Proline Reversible Transport via Proton Symport
   H+ [extracellular space] + L-proline [extracellular space] ⇌ H+ [cytosol] + L-proline [cytosol]

140. Transport of Pyridoxine via Diffusion
   Pyridoxine [extracellular space] ⇌ Pyridoxine [cytosol]

141. Transport of Pyridoxal
   Pyridoxal [extracellular space] ⇌ Pyridoxal [cytosol]

142. riboflavin transport in via proton symport reversible
   H+ [extracellular space] + Riboflavin [extracellular space] ⇌ H+ [cytosol] + Riboflavin [cytosol]
   Genes: 645463.20.peg.164

143. salicin transport via PEP:Pyr PTS
   Phosphoenolpyruvate [cytosol] + Salicin [extracellular space] → pyruvate [cytosol] + Salicin 6-phosphate [cytosol]
   Genes: (645463.20.peg.813 or 645463.20.peg.3142 or 645463.20.peg.388 or 645463.20.peg.3181 or 645463.20.peg.3163) and 645463.20.peg.2838 and (645463.20.peg.813 or 645463.20.peg.3142 or 645463.20.peg.388 or 645463.20.peg.3181 or 645463.20.peg.3163) and (645463.20.peg.813 or 645463.20.peg.3142 or 645463.20.peg.388 or 645463.20.peg.3181 or 645463.20.peg.3163)

144. D sorbitol transport via PEPPyr PTS
   Phosphoenolpyruvate [cytosol] + D-glucitol [extracellular space] → pyruvate [cytosol] + D-Sorbitol 6-phosphate [cytosol]
   Genes: 645463.20.peg.2838 and (645463.20.peg.2492 or 645463.20.peg.761) and (645463.20.peg.759 or 645463.20.peg.760 or 645463.20.peg.2495) and (645463.20.peg.758 or 645463.20.peg.2496)

145. L-serine reversible transport via proton symport
   H+ [extracellular space] + L-serine [extracellular space] ⇌ H+ [cytosol] + L-serine [cytosol]

146. succinate transport via proton symport
   H+ [extracellular space] + Succinate [extracellular space] ⇌ H+ [cytosol] + Succinate [cytosol]

147. sucrose transport via PEP:Pyr PTS
   Phosphoenolpyruvate [cytosol] + Sucrose [extracellular space] → pyruvate [cytosol] + Sucrose 6-phosphate [cytosol]
   Genes: 645463.20.peg.2838 and 645463.20.peg.447 and 645463.20.peg.447

148. sulfoacetate transport via ABC system
   ATP [cytosol] + H2O [cytosol] + sulfoacetate [extracellular space] → ADP [cytosol] + H+ [cytosol] + phosphate [cytosol] + sulfoacetate [cytosol]
   Genes: (645463.20.peg.1420 or 645463.20.peg.2435 or 645463.20.peg.3027) and (645463.20.peg.1418 or 645463.20.peg.3029) and (645463.20.peg.3028 or 645463.20.peg.1419 or 645463.20.peg.925)

149. taurine transport via ABC system, EC 3.6.3.36
   ATP [cytosol] + H2O [cytosol] + Taurine [extracellular space] → ADP [cytosol] + H+ [cytosol] + phosphate [cytosol] + Taurine [cytosol]
   Genes: (645463.20.peg.1420 or 645463.20.peg.2435 or 645463.20.peg.3027) and (645463.20.peg.1418 or 645463.20.peg.3029) and (645463.20.peg.3028 or 645463.20.peg.1419 or 645463.20.peg.925)

150. Thiamine Transport in via Proton Antiport
   H+ [cytosol] + Thiamin [extracellular space] ⇌ H+ [extracellular space] + Thiamin [cytosol]
   Genes: 645463.20.peg.1742

151. L-threonine reversible transport via proton symport
   H+ [extracellular space] + L-threonine [extracellular space] ⇌ H+ [cytosol] + L-threonine [cytosol]

152. Trimethylamine transport via proton symport, reversible
   H+ [extracellular space] + trimethylamine [extracellular space] ⇌ H+ [cytosol] + trimethylamine [cytosol]

153. trehalose transport via PEP:Pyr PTS, EC 2.7.1.69
   Phosphoenolpyruvate [cytosol] + Trehalose [extracellular space] → pyruvate [cytosol] + alpha,alpha-Trehalose 6-phosphate [cytosol]
   Genes: 645463.20.peg.3183 and 645463.20.peg.2838 and 645463.20.peg.3183

154. L-tryptophan reversible transport via proton symport
   H+ [extracellular space] + L-tryptophan [extracellular space] ⇌ H+ [cytosol] + L-tryptophan [cytosol]
   Genes: 645463.20.peg.2066

155. Tetradecanoate (Transport)
   tetradecanoate (n-C14:0) [extracellular space] ⇌ tetradecanoate (n-C14:0) [cytosol]

156. L-tyrosine reversible transport via proton symport
   H+ [extracellular space] + L-tyrosine [extracellular space] ⇌ H+ [cytosol] + L-tyrosine [cytosol]

157. uracil transport in via proton symport
   H+ [extracellular space] + uracil [extracellular space] → H+ [cytosol] + uracil [cytosol]
   Genes: 645463.20.peg.2675 or 645463.20.peg.1742

158. Urea Transport via Facilitate Diffusion
   Urea [extracellular space] ⇌ Urea [cytosol]

159. L-valine reversible transport via proton symport
   H+ [extracellular space] + L-valine [extracellular space] ⇌ H+ [cytosol] + L-valine [cytosol]
   Genes: 645463.20.peg.1184 or 645463.20.peg.826 or 645463.20.peg.1185 or 645463.20.peg.2785

160. xanthine transport in via proton symport
   H+ [extracellular space] + Xanthine [extracellular space] → H+ [cytosol] + Xanthine [cytosol]
   Genes: 645463.20.peg.2162 or 645463.20.peg.2147 or 645463.20.peg.2163

161. D-Xylose Reversible Transport
   aldehydo-D-xylose [extracellular space] ⇌ aldehydo-D-xylose [cytosol]
   Genes: 645463.20.peg.37

162. Major Facilitator (Mfs) Tcdb:2.A.18.6.3
   L-glutamate(1-) [extracellular space] + Sodium [extracellular space] → L-glutamate(1-) [cytosol] + Sodium [cytosol]
   Genes: 645463.20.peg.1772 or 645463.20.peg.2251 or 645463.20.peg.2776

163. Major Facilitator(MFS) TCDB:2.A.1.14.6
   Chloride [extracellular space] ⇌ Chloride [cytosol]
   Genes: 645463.20.peg.637

164. Copper transport via ABC system, EC 3.6.3.4
   ATP [cytosol] + Cu2+ [extracellular space] + H2O [cytosol] → ADP [cytosol] + Cu2+ [cytosol] + H+ [cytosol] + phosphate [cytosol]
   Genes: 645463.20.peg.1655 or 645463.20.peg.563 or 645463.20.peg.2188

165. Copper export via ATPase, EC 3.6.3, 3.6.3.4
   ATP [cytosol] + Cu2+ [cytosol] + H2O [cytosol] → ADP [cytosol] + Cu2+ [extracellular space] + H+ [cytosol] + phosphate [cytosol]
   Genes: 645463.20.peg.1655 or 645463.20.peg.563 or 645463.20.peg.2188

166. H+/K+ Gastric/Non-Gastric P-ATPase And ABC ATPase, EC 3.6.3.10, 3.6.3.12
   ATP [cytosol] + H2O [cytosol] + potassium [extracellular space] → ADP [cytosol] + H+ [extracellular space] + potassium [cytosol] + phosphate [cytosol]
   Genes: 645463.20.peg.1607 or 645463.20.peg.1609 or 645463.20.peg.1608

167. potassium proton antiporter
   H+ [extracellular space] + potassium [cytosol] ⇌ H+ [cytosol] + potassium [extracellular space]
   Genes: 645463.20.peg.686 or 645463.20.peg.687

168. Zinc transport out via antiport
   H+ [extracellular space] + potassium [extracellular space] + Zinc [cytosol] ⇌ H+ [cytosol] + potassium [cytosol] + Zinc [extracellular space]

169. magnesium transport via ABC system, EC 3.6.3.2
   ATP [cytosol] + H2O [cytosol] + magnesium [extracellular space] → ADP [cytosol] + H+ [cytosol] + magnesium [cytosol] + phosphate [cytosol]

170. magnesium transport in/out via permease (no H+)
   magnesium [cytosol] ⇌ magnesium [extracellular space]
   Genes: 645463.20.peg.2198 or 645463.20.peg.1864

171. Putrescine-ABC transport, EC 3.6.3.31
   ATP [cytosol] + H2O [cytosol] + Putrescine [extracellular space] → ADP [cytosol] + H+ [cytosol] + phosphate [cytosol] + Putrescine [cytosol]
   Genes: (645463.20.peg.953 or 645463.20.peg.3193) and 645463.20.peg.955 and 645463.20.peg.954 and 645463.20.peg.956

172. putrescine excretion (cytosol to extracellular)
   Putrescine [cytosol] → Putrescine [extracellular space]

173. D-ribose transport out via ABC system
   ATP [cytosol] + H2O [cytosol] + D-ribose [cytosol] → ADP [cytosol] + H+ [cytosol] + phosphate [cytosol] + D-ribose [extracellular space]
   Genes: (645463.20.peg.1605 or 645463.20.peg.325) and (645463.20.peg.1603 or 645463.20.peg.326) and (645463.20.peg.327 or 645463.20.peg.1604)

174. D-ribose transport via ABC system, EC 3.6.3.17
   ATP [cytosol] + H2O [cytosol] + D-ribose [extracellular space] → ADP [cytosol] + H+ [cytosol] + phosphate [cytosol] + D-ribose [cytosol]
   Genes: (645463.20.peg.1605 or 645463.20.peg.325) and (645463.20.peg.1603 or 645463.20.peg.326) and (645463.20.peg.327 or 645463.20.peg.1604)

175. sulfate transport in via proton symport
   H+ [extracellular space] + sulfate [extracellular space] ⇌ H+ [cytosol] + sulfate [cytosol]

176. Active Transport
   ATP [cytosol] + H2O [cytosol] + sulfate [cytosol] → ADP [cytosol] + H+ [cytosol] + phosphate [cytosol] + sulfate [extracellular space]
   Genes: 645463.20.peg.2378

177. spermidine transport via ABC system, EC 3.6.3.31
   ATP [cytosol] + H2O [cytosol] + Spermidine [extracellular space] → ADP [cytosol] + H+ [cytosol] + phosphate [cytosol] + Spermidine [cytosol]
   Genes: (645463.20.peg.953 or 645463.20.peg.3193) and 645463.20.peg.955 and 645463.20.peg.954 and 645463.20.peg.956

178. spermidine excretion (cytosol to extracellular)
   Spermidine [cytosol] → Spermidine [extracellular space]

Subsystem: Transport, extracellular